One subsystem of Bacteroides sp. 3_1_33FAA (cgj-tang/MAMBO_MCMC_run), a genome-scale metabolic model of Bacteroides sp.: 3 reactions and 1 gene.
The model file names no subsystems; reactions are grouped by the subsystem or pathway that their identifiers have in BiGG, VMH, KEGG or MetaCyc, so a group may be only a fragment of its pathway.

1. glyoxalate carboligase, EC 4.1.1.47
   2 glyoxylate + H+ → 2-Hydroxy-3-oxopropanoate + CO2  (cytosol)

2. Glycolate dehydrogenase (NAD), EC 1.1.1.26
   glyoxylate + H+ + NADH → glycolate + NAD+  (cytosol)
   Genes: 0000000.0.peg.1175 [g353]

3. Glycolate dehydrogenase (NADP), EC 1.1.1.79
   glyoxylate + H+ + NADPH → glycolate + NADP+  (cytosol)
   Genes: 0000000.0.peg.1175 [g353]

Subsystem: Glyoxylate Metabolism